One subsystem of SRR9275132.asm1 (Gibbons-Lab/2021_microbiome_course_data), a genome-scale metabolic model of an organism or community that the file does not name: 19 reactions and 21 genes.
The model file names no subsystems; reactions are grouped by the subsystem or pathway that their identifiers have in BiGG, VMH, KEGG or MetaCyc, so a group may be only a fragment of its pathway.

reaction | equation | compartment | EC | gene rule | PMID
Acetylornithine deacetylase | N2-Acetyl-L-ornithine + H2O => Acetate + L Ornithine | cytosol | 3.5.1.14, 3.5.1.16 | k141_912_1 | -
N6 acetyl LL 2 6 diaminoheptanedioate amidohydrolase | N6 Acetyl LL 2 6 diaminopimelate + H2O <=> LL-2,6-Diaminoheptanedioate + Acetate | cytosol | - | k141_623_1 | -
Ornithine carbamoyltransferase | Carbamoyl phosphate + L Ornithine <=> L-Citrulline + H+ + Phosphate | cytosol | 2.1.3.3 | k141_631_8 or k141_864_2 | -
Ornithine transacetylase | N2-Acetyl-L-ornithine + L-Glutamate <=> N-Acetyl-L-glutamate + L Ornithine | cytosol | 2.3.1.35 | k141_187_1 | -
Ornithine transaminase | 2-Oxoglutarate + L Ornithine => L-Glutamate 5-semialdehyde + L-Glutamate | cytosol | 2.6.1.13 | k141_6_19 | -
Acetyl L L diaminopimelate aminotransferase | N Acetyl L 2 amino 6 oxopimelate + L-Glutamate => N6 Acetyl LL 2 6 diaminopimelate + 2-Oxoglutarate | cytosol | - | k141_919_21 | -
Histidinol phosphate transaminase | L-Glutamate + 3-(Imidazol-4-yl)-2-oxopropyl phosphate <=> 2-Oxoglutarate + L-Histidinol phosphate | cytosol | 2.6.1.9 | k141_323_1 or k141_561_6 | -
Tetrahydrodipicolinate acetyltransferase | Acetyl-CoA + H2O + 2,3,4,5-Tetrahydrodipicolinate <=> N Acetyl L 2 amino 6 oxopimelate + Coenzyme A | cytosol | 2.3.1.-, 2.3.1.89 | - | -
Dihydroxy acid dehydratase  2 3 dihydroxy 3 methylpentanoate | (R)-2,3-Dihydroxy-3-methylpentanoate => R 2 Oxo 3 methylpentanoate + H2O | cytosol | - | k141_173_7 | -
Isoleucine dehydrogenase | H2O + L-Isoleucine + Nicotinamide adenine dinucleotide <=> R 2 Oxo 3 methylpentanoate + H+ + Nicotinamide adenine dinucleotide - reduced + Ammonium | cytosol | 1.4.1.20, 1.4.1.9 | - | -
Gamma glutamyltransferase | Reduced glutathione + H2O <=> Cys Gly + L-Glutamate | extracellular space | 3.4.19.13 | k141_668_3 | -
3 hydroxyisobutyrate dehydrogenase | 3-Hydroxy-2-methylpropanoate + Nicotinamide adenine dinucleotide => 2-Methyl-3-oxopropanoate + H+ + Nicotinamide adenine dinucleotide - reduced | cytosol | - | k141_232_5 | -
Imidazole glycerol 3 phosphate synthase | L-Glutamine + 5-[(5-phospho-1-deoxyribulos-1-ylamino)methylideneamino]-1-(5-phosphoribosyl)imidazole-4-carboxamide => 5-Amino-1-(5-Phospho-D-ribosyl)imidazole-4-carboxamide + D-erythro-1-(Imidazol-4-yl)glycerol 3-phosphate + L-Glutamate + H+ | cytosol | 2.4.2.-, 4.1.3.- | k141_342_167 or (k141_342_169 and k141_952_2) | -
Imidazoleglycerol phosphate dehydratase | D-erythro-1-(Imidazol-4-yl)glycerol 3-phosphate => H2O + 3-(Imidazol-4-yl)-2-oxopropyl phosphate | cytosol | 4.2.1.19 | k141_561_5 | -
Imidazolonepropionase | 4-Imidazolone-5-propanoate + H2O => N-Formimidoyl-L-glutamate | cytosol | 3.5.2.7 | k141_699_9 | -
Formimidoylglutamase | N-Formimidoyl-L-glutamate + H2O => Formamide + L-Glutamate | cytosol | 3.5.3.8 | - | -
Phosphoribosyl AMP cyclohydrolase | H2O + 1-(5-Phosphoribosyl)-AMP => 1-(5-Phosphoribosyl)-5-[(5-phosphoribosylamino)methylideneamino]imidazole-4-carboxamide | cytosol | 3.5.4.19 | k141_342_166 or k141_952_3 | -
Tryptophanase  L cysteine | L-Cysteine + H2O => Hydrogen sulfide + Ammonium + Pyruvate | cytosol | 4.4.1.1, 4.4.1.28, 4.4.1.8 | k141_680_94 | -
2 keto 4 methylthiobutyrate transamination | 2-keto-4-methylthiobutyrate + L-Aspartate => L-Methionine + Oxaloacetate | cytosol | - | k141_284_31 | -

Genes: k141_912_1, k141_623_1, k141_919_21, k141_173_7, k141_668_3, k141_232_5, k141_323_1, k141_561_6, k141_342_167, k141_342_169, k141_952_2, k141_561_5, k141_699_9, k141_631_8, k141_864_2, k141_187_1, k141_6_19, k141_342_166, k141_952_3, k141_680_94, k141_284_31

Subsystem: Amino acids and related molecules